lolitrem B biosynthesis in an organism or community that the file does not name
Subsystem of Generated from BioCyc Pathway/Genome Database (bernardnguyen/RetSynth), a genome-scale metabolic model of an organism or community that the file does not name. It holds 15 reactions and 7 genes.

1. paspaline, NADPH:oxygen oxidoreductase (RXN-15735), EC 1.14.13.-
   paspaline + oxygen + NADPH + H+ → terpendole E + NADP+ + H2O  (CCO-CYTOSOL)
   Genes: (G-43717) or (G-34503)

2. RXN-15955, EC 1.14.13.-
   terpendole E + NADPH + H+ + oxygen → terpendole F + NADP+ + H2O  (CCO-CYTOSOL)
   Genes: G-43718

3. terpendole F oxidase (RXN-15956), EC 1.14.21.-
   terpendole F + NADPH + H+ + oxygen → terpendole G + NADP+ + 2 H2O  (CCO-CYTOSOL)
   Genes: G-43718

4. RXN-15957, EC 1.14.13.-
   terpendole G + NADPH + H+ + oxygen → terpendole B + NADP+ + formate + H2O + H+  (CCO-CYTOSOL)
   Genes: G-43718

5. RXN-15958, EC 1.14.13.-
   terpendole B + 2 NADPH + 2 H+ + 2 oxygen → terpendole I + 2 NADP+ + 2 H2O  (CCO-CYTOSOL)
   Genes: G-43717

6. RXN-15959, EC 2.5.1.-
   terpendole I + 2 dimethylallyl diphosphate → 20,21-diprenylterpendole I + 2 diphosphate  (CCO-CYTOSOL)
   Genes: G-43719

7. 20,21-diprenylterpendole I monooxygenase (RXN-15960), EC 1.14.21.-
   20,21-diprenylterpendole I + 3 NADPH + 3 H+ + 3 oxygen → lolitriol + 3 NADP+ + 4 H2O  (CCO-CYTOSOL)
   Genes: G-43721

8. lolitriol dimethylallyltransferase (RXN-15964), EC 2.5.1.-
   lolitriol + dimethylallyl diphosphate → lolitrem E + diphosphate  (CCO-CYTOSOL)
   Genes: G-43722

9. RXN-15968, EC 1.14.21.-
   lolitrem E + NADPH + H+ + oxygen → lolitrem B + NADP+ + 2 H2O  (CCO-CYTOSOL)
   Genes: G-43723

10. terpendole I dimethylallyltransferase (RXN-15961), EC 2.5.1.-
   terpendole I + dimethylallyl diphosphate → terpendole J + diphosphate  (CCO-CYTOSOL)
   Genes: G-43722

11. terpendole J dimethylallyltransferase (RXN-15962), EC 2.5.1.-
   terpendole J + 2 dimethylallyl diphosphate → 20,21-diprenylterpendole J + 2 diphosphate  (CCO-CYTOSOL)
   Genes: G-43719

12. 20,21-diprenylterpendole J oxidase (RXN-15963), EC 1.14.21.-
   20,21-diprenylterpendole J + 3 NADPH + 3 H+ + 3 oxygen → lolitrem E + 3 NADP+ + 4 H2O  (CCO-CYTOSOL)
   Genes: G-43721

13. RXN-15965, EC 1.14.21.-
   terpendole J + NADPH + H+ + oxygen → terpendole C + NADP+ + 2 H2O  (CCO-CYTOSOL)
   Genes: G-43723

14. terpendole C dimethylallyltransferase (RXN-15966), EC 2.5.1.-
   terpendole C + 2 dimethylallyl diphosphate → 20,21-diprenylterpendole C + 2 diphosphate  (CCO-CYTOSOL)
   Genes: G-43719

15. 20,21-diprenylterpendole C oxidase (RXN-15967), EC 1.14.21.-
   20,21-diprenylterpendole C + 3 NADPH + 3 H+ + 3 oxygen → lolitrem B + 3 NADP+ + 4 H2O  (CCO-CYTOSOL)
   Genes: G-43721

Genes: G-43722, G-43721, G-43718, G-43719, G-43717, G-34503, G-43723